Isoquinoline alkaloid biosynthesis in Shewanella oneidensis (strain MR-1)
Subsystem of Path2Models BMID000000140409, a genome-scale metabolic model of Shewanella oneidensis (strain MR-1). It holds 2 reactions and 3 genes.
The model assigns no subsystems; reactions are grouped by the KEGG pathway of their KEGG reaction, so a group may be only a fragment of its pathway. Arrows are two-way because the pipeline did not curate directions.

1. L-tyrosine:2-oxoglutarate aminotransferase, EC 2.6.1.1, 2.6.1.5, 2.6.1.57, 2.6.1.9
   2-oxoglutarate + L-tyrosine zwitterion <=> 3-(4-hydroxyphenyl)pyruvate + L-glutamate  (intracellular)
   Genes: SO_2406 or SO_2072 or SO_2350

2. L-Tyrosine:oxygen oxidoreductase (deaminating), EC 1.4.3.2
   H(+) + H2O + dioxygen + L-tyrosine zwitterion <=> H(+) + NH4(+) + 3-(4-hydroxyphenyl)pyruvate + hydrogen peroxide  (intracellular)
   Genes: SO_2072 or SO_2350 or SO_2406

Genes: SO_2406, SO_2072, SO_2350